# Monobactam biosynthesis - Chlamydia psittaci 84/55
KEGG pathway cpsb00261
Organism: Chlamydia psittaci 84/55 (Prokaryotes > Bacteria > Chlamydiota > Chlamydia)
Derived from the reference map by orthology, which does not show that the pathway is active here.
Class: Metabolism > Biosynthesis of other secondary metabolites

Monobactams are beta-lactam antibiotics containing a monocyclic beta-lactam nucleus, which is structurally different from penicillin and cephalosporin core structures with another fused ring. This diagram shows biosynthesis of nocardicin A, a naturally occurring monobactam, via the pentapeptide formed by condensation of L-4-hydroxyphenylglycine (L-pHPG), L-arginine and L-serine. Other naturally occurring monobactams are also shown but the biosynthetic pathway is not yet fully characterized. Sulfazecin and other 3-aminomonobactamic acid derivatives are derived from serine or threonine, and tabtoxinine-beta-lactam is a phytotoxin. Aztreonam, a synthetic monobactam originally isolated as SQ 26,180 from Chromobacterium violaceum, is the first clinically used monobactam.

Reactions:
* L-Aspartate => 4-Phospho-L-aspartate. ATP + L-Aspartate <=> ADP + 4-Phospho-L-aspartate (R00480, EC 2.7.2.4). Catalysed by aspartate kinase: B595_0818.
* (2S,4S)-4-Hydroxy-2,3,4,5-tetrahydrodipicolinate => 2,3,4,5-Tetrahydrodipicolinate. 2,3,4,5-Tetrahydrodipicolinate + NAD+ + H2O <=> (2S,4S)-4-Hydroxy-2,3,4,5-tetrahydrodipicolinate + NADH + H+ (R04198, EC 1.17.1.8). Catalysed by 4-hydroxy-tetrahydrodipicolinate reductase: B595_0820.
* (2S,4S)-4-Hydroxy-2,3,4,5-tetrahydrodipicolinate => 2,3,4,5-Tetrahydrodipicolinate. 2,3,4,5-Tetrahydrodipicolinate + NADP+ + H2O <=> (2S,4S)-4-Hydroxy-2,3,4,5-tetrahydrodipicolinate + NADPH + H+ (R04199, EC 1.17.1.8). Catalysed by 4-hydroxy-tetrahydrodipicolinate reductase: B595_0820.

Other genes on the map:
* asd (B595_0819): aspartate-semialdehyde dehydrogenase [K00133; EC 1.2.1.11]
